De Novo Triacylglycerol Biosynthesis TG(20:1(11Z)/20:4(5Z,8Z,11Z,14Z)/22:5(7Z,10Z,13Z,16Z,19Z)) (SMP0067654, PW068664)

Organism: Mus musculus
Category: Metabolic

Summary
A triglyceride (TG, triacylglycerol, TAG, or triacylglyceride) is an ester derived from glycerol and three fatty acids. Triglycerides are the main constituents of body fat in humans and other animals, as well as vegetable fat. They are also present in the blood to enable the bidirectional transference of adipose fat and blood glucose from the liver, and are a major component of human skin oils (Wikipedia). De novo biosynthesis of triglycerides is also known as the phosphatidic acid pathway, and it is mainly associated with the liver and adipose tissue. All membrane-localized enzymes are coloured dark green in the image. First, dihydroxyacetone phosphate (or glycerone phosphate) from glycolysis is used by the cytosolic enzyme glycerol-3-phosphate dehydrogenase [NAD(+)] to synthesize sn-glycerol 3-phosphate. Second, the mitochondrial outer membrane enzyme glycerol-3-phosphate acyltransferase esterifies an acyl-group to the sn-1 position of sn-glycerol 3-phosphate to form 1-acyl-sn-glycerol 3-phosphate (lysophosphatidic acid or LPA). The next three steps are localized to the endoplasmic reticulum membrane. The enzyme 1-acyl-sn-glycerol-3-phosphate acyltransferase converts LPA into phosphatidic acid (1,2-diacyl-sn-glycerol 3-phosphate) by esterifying an acyl-group to the sn-2 position of the glycerol backbone. Next, magnesium-dependent phosphatidate phosphatase catalyzes the conversion of phosphatidic acid into diacylglycerol. Last, the enzyme diacylglycerol O-acyltransferase synthesizes triacylglycerol from diacylglycerol and a fatty acyl-CoA.

Reactions
1. NADH + Dihydroxyacetone phosphate + Hydrogen Ion => NAD + Glycerol 3-phosphate; catalysed by Glycerol-3-phosphate dehydrogenase [NAD(+)], cytoplasmic (Gpd1)
2. Gondoyl-CoA + Glycerol 3-phosphate => Coenzyme A + LPA(20:1(11Z)/0:0); catalysed by Glycerol-3-phosphate acyltransferase 1, mitochondrial (Gpam)
3. Transport: LPA(20:1(11Z)/0:0) [Mitochondrial Outer Membrane] => LPA(20:1(11Z)/0:0) [Endoplasmic Reticulum Membrane]
4. LPA(20:1(11Z)/0:0) + Arachidonyl-CoA => Coenzyme A + PA(20:1(11Z)/20:4(5Z,8Z,11Z,14Z)); catalysed by 1-acyl-sn-glycerol-3-phosphate acyltransferase beta (Agpat2)
5. Water + PA(20:1(11Z)/20:4(5Z,8Z,11Z,14Z)) => DG(20:1(11Z)/20:4(5Z,8Z,11Z,14Z)/0:0) + Phosphate; catalysed by Phosphatidate phosphatase LPIN1 (Lpin1)
6. Clupanodonoyl-CoA + DG(20:1(11Z)/20:4(5Z,8Z,11Z,14Z)/0:0) => Coenzyme A + TG(20:1(11Z)/20:4(5Z,8Z,11Z,14Z)/22:5(7Z,10Z,13Z,16Z,19Z)); catalysed by Diacylglycerol O-acyltransferase 1 (Dgat1)

Linked pathways
Glycolysis via Dihydroxyacetone phosphate

Proteins
Diacylglycerol O-acyltransferase 1 (Dgat1, Q9Z2A7); Glycerol-3-phosphate acyltransferase 1, mitochondrial (Gpam, Q61586); Phosphatidate phosphatase LPIN1 (Lpin1, Q91ZP3); 1-acyl-sn-glycerol-3-phosphate acyltransferase beta (Agpat2, Q8K3K7); Glycerol-3-phosphate dehydrogenase [NAD(+)], cytoplasmic (Gpd1, P13707)

Metabolites
Arachidonyl-CoA; Clupanodonoyl-CoA; Coenzyme A; DG(20:1(11Z)/20:4(5Z,8Z,11Z,14Z)/0:0); Dihydroxyacetone phosphate; Glycerol 3-phosphate; Gondoyl-CoA; Hydrogen Ion; LPA(20:1(11Z)/0:0); NAD; NADH; PA(20:1(11Z)/20:4(5Z,8Z,11Z,14Z)); Phosphate; TG(20:1(11Z)/20:4(5Z,8Z,11Z,14Z)/22:5(7Z,10Z,13Z,16Z,19Z)); Water